Lactobacillus crispatus FB049-03 (Tjmoutinho/Lactobacillus): Glycolysis / Gluconeogenesis
Organism: Lactobacillus crispatus
17 reactions and 23 genes.
The model file names no subsystems; reactions are grouped by the subsystem or pathway that their identifiers have in BiGG, VMH, KEGG or MetaCyc, so a group may be only a fragment of its pathway.

- ATP + Oxaloacetate → ADP + CO2 + Phosphoenolpyruvate in the cytosol. ATP:oxaloacetate carboxy-lyase (transphosphorylating;phosphoenolpyruvate-forming) (EC 4.1.1.49), encoded by 883094_._3_._peg_._467.
- Oxaloacetate + ITP ⇌ CO2 + Phosphoenolpyruvate + IDP in the cytosol. ITP:oxaloacetate carboxy-lyase (adding ITP; phosphoenolpyruvate-forming) (EC 4.1.1.32), encoded by 883094_._3_._peg_._1180.
- ATP + Pyruvate ⇌ ADP + Phosphoenolpyruvate + H+ in the cytosol. ATP:pyruvate 2-O-phosphotransferase (EC 2.7.1.40), encoded by 883094_._3_._peg_._1104.
- 2-Phospho-D-glycerate ⇌ H2O + Phosphoenolpyruvate in the cytosol. 2-phospho-D-glycerate hydro-lyase (phosphoenolpyruvate-forming) (EC 4.2.1.11), encoded by 883094_._3_._peg_._52.
- H2O + Salicin-6P → beta-D-Glucose 6-phosphate + Saligenin in the cytosol. Salicin 6-phosphate glucohydrolase (EC 3.2.1.86), encoded by (883094_._3_._peg_._226 or 883094_._3_._peg_._57 or 883094_._3_._peg_._60 or 883094_._3_._peg_._70) or (883094_._3_._peg_._226 or 883094_._3_._peg_._57 or 883094_._3_._peg_._60 or 883094_._3_._peg_._70).
- beta-D-Glucose 6-phosphate ⇌ D-fructose-6-phosphate in the cytosol. beta-D-Glucose 6-phosphate ketol-isomerase (EC 5.3.1.9), encoded by 883094_._3_._peg_._191.
- D-glucose-6-phosphate ⇌ beta-D-Glucose 6-phosphate in the cytosol. alpha-D-Glucose 6-phosphate ketol-isomerase (EC 5.1.3.15, 5.3.1.9), encoded by 883094_._3_._peg_._191.
- NAD + Phosphate + Glyceraldehyde3-phosphate ⇌ NADH + H+ + 1,3-Bisphospho-D-glycerate in the cytosol. D-Glyceraldehyde-3-phosphate:NAD+ oxidoreductase(phosphorylating) (EC 1.2.1.12, 1.2.1.59), encoded by 883094_._3_._peg_._251.
- ATP + 3-Phosphoglycerate ⇌ ADP + 1,3-Bisphospho-D-glycerate in the cytosol. ATP:3-phospho-D-glycerate 1-phosphotransferase (EC 2.7.2.3), encoded by 883094_._3_._peg_._250.
- Oxaloacetate + GTP → CO2 + GDP + Phosphoenolpyruvate in the cytosol. GTP:oxaloacetate carboxy-lyase (adding GTP;phosphoenolpyruvate-forming) (EC 4.1.1.32), encoded by 883094_._3_._peg_._1180.
- NAD + L-Lactate ⇌ NADH + Pyruvate + H+ in the cytosol. (S)-Lactate:NAD+ oxidoreductase (EC 1.1.1.27), encoded by (883094_._3_._peg_._1214 or 883094_._3_._peg_._1519 or 883094_._3_._peg_._1943) or (883094_._3_._peg_._1214 or 883094_._3_._peg_._1519 or 883094_._3_._peg_._1943).
- Glyceraldehyde3-phosphate ⇌ Glycerone-phosphate in the cytosol. D-glyceraldehyde-3-phosphate aldose-ketose-isomerase (EC 5.3.1.1), encoded by 883094_._3_._peg_._249.
- H2O + Arbutin-6P → Quinol + beta-D-Glucose 6-phosphate in the cytosol. Arbutin 6-phosphate glucohydrolase (EC 3.2.1.86), encoded by (883094_._3_._peg_._226 or 883094_._3_._peg_._57 or 883094_._3_._peg_._60 or 883094_._3_._peg_._70) or (883094_._3_._peg_._226 or 883094_._3_._peg_._57 or 883094_._3_._peg_._60 or 883094_._3_._peg_._70).
- 2-Phospho-D-glycerate ⇌ 3-Phosphoglycerate in the cytosol. 2-Phospho-D-glycerate 2,3-phosphomutase (EC 5.4.2.1, 5.4.2.11, 5.4.2.12), encoded by 883094_._3_._peg_._2035 or 883094_._3_._peg_._591.
- NAD + Ethanol ⇌ NADH + H+ + Acetaldehyde in the cytosol. Ethanol:NAD+ oxidoreductase (EC 1.1.1.1, 1.1.1.71), encoded by (883094_._3_._peg_._29 or 883094_._3_._peg_._480 or 883094_._3_._peg_._481 or 883094_._3_._peg_._7) or (883094_._3_._peg_._29 or 883094_._3_._peg_._480 or 883094_._3_._peg_._481 or 883094_._3_._peg_._7).
- Glucose-1-phosphate ⇌ D-glucose-6-phosphate in the cytosol. alpha-D-Glucose 1-phosphate 1,6-phosphomutase (EC 5.4.2.2, 5.4.2.5), encoded by 883094_._3_._peg_._1600.
- D-Glucose ⇌ beta-D-Glucose in the cytosol. D-glucose 1-epimerase (EC 5.1.3.3), encoded by 883094_._3_._peg_._630.